output_orthofinder_from_IAI1 (PaulineGHG/aucomana): adenosine ribonucleotides de novo biosynthesis
Organism: an organism or community that the file does not name
3 reactions and 3 genes.

1. adenylate kinase
   AMP + ATP <=> 2 ADP  (cytosol)
   Genes: SF0419

2. adenylosuccinate synthetase
   GTP + L-aspartate + IMP => 2 H+ + adenylo-succinate + phosphate + GDP  (cytosol)
   Genes: SF4332

3. adenylosuccinate lyase
   adenylo-succinate <=> AMP + fumarate  (cytosol)
   Genes: SF1150